Reactions with no subsystem in Komagataella phaffii GS115 (part 109 of 128)
Subsystem of modelPP_SOD (edkerk/pcSecYeastSpecies), a genome-scale metabolic model of Komagataella phaffii GS115. It holds 18082 reactions and 849 genes.

16140. r_PAS_chr4_0733_peptide_translation
   2554 H2O + 1277 ATP + 1277 GTP + 19 L-Tyrosyl-tRNA(Tyr) + 57 L-Alanyl-tRNA(Ala) + 38 L-Arginyl-tRNA(Arg) + 20 L-Asparaginyl-tRNA(Asn) + 14 L-Cysteinyl-tRNA(Cys) + 19 L-Glutaminyl-tRNA(Gln) + 60 Glycyl-tRNA(Gly) + 29 L-Histidyl-tRNA(His) + 34 L-Isoleucyl-tRNA(Ile) + 48 L-Leucyl-tRNA(Leu) + 29 L-Lysine-tRNA (Lys) + 19 L-Methionyl-tRNA (Met) + 23 L-Phenylalanyl-tRNA(Phe) + 21 L-Prolyl-tRNA(Pro) + 39 L-Seryl-tRNA(Ser) + 43 L-Threonyl-tRNA(Thr) + 8 L-Tryptophanyl-tRNA(Trp) + 37 L-Valyl-tRNA(Val) + 41 L-Aspartyl-tRNA(Asp) + 40 L-Glutamyl-tRNA(Glu) → 2554 H+ + 2554 Phosphate + 1277 ADP + 1277 GDP + 19 tRNA(Tyr) + 57 tRNA(Ala) + 38 tRNA(Arg) + 20 tRNA(Asn) + 14 tRNA(Cys) + 19 tRNA(Gln) + 60 tRNA(Gly) + 29 tRNA(His) + 34 tRNA(Ile) + 48 tRNA(Leu) + 29 tRNA(Lys) + 19 tRNA(Met) + 23 tRNA(Phe) + 21 tRNA(Pro) + 39 tRNA(Ser) + 43 tRNA(Thr) + 8 tRNA(Trp) + 37 tRNA(Val) + 41 tRNA(Asp) + 40 tRNA (Glu) + PAS_chr4_0733_peptide  (cytoplasm)

16141. r_PAS_chr4_0735_peptide_translation
   806 H2O + 403 ATP + 403 GTP + 5 L-Tyrosyl-tRNA(Tyr) + 7 L-Alanyl-tRNA(Ala) + 3 L-Arginyl-tRNA(Arg) + 8 L-Asparaginyl-tRNA(Asn) + 2 L-Cysteinyl-tRNA(Cys) + 3 L-Glutaminyl-tRNA(Gln) + 12 Glycyl-tRNA(Gly) + 2 L-Histidyl-tRNA(His) + 20 L-Isoleucyl-tRNA(Ile) + 15 L-Leucyl-tRNA(Leu) + 17 L-Lysine-tRNA (Lys) + 5 L-Methionyl-tRNA (Met) + 12 L-Phenylalanyl-tRNA(Phe) + 13 L-Prolyl-tRNA(Pro) + 11 L-Seryl-tRNA(Ser) + 10 L-Threonyl-tRNA(Thr) + 7 L-Tryptophanyl-tRNA(Trp) + 15 L-Valyl-tRNA(Val) + 14 L-Aspartyl-tRNA(Asp) + 20 L-Glutamyl-tRNA(Glu) → 806 H+ + 806 Phosphate + 403 ADP + 403 GDP + 5 tRNA(Tyr) + 7 tRNA(Ala) + 3 tRNA(Arg) + 8 tRNA(Asn) + 2 tRNA(Cys) + 3 tRNA(Gln) + 12 tRNA(Gly) + 2 tRNA(His) + 20 tRNA(Ile) + 15 tRNA(Leu) + 17 tRNA(Lys) + 5 tRNA(Met) + 12 tRNA(Phe) + 13 tRNA(Pro) + 11 tRNA(Ser) + 10 tRNA(Thr) + 7 tRNA(Trp) + 15 tRNA(Val) + 14 tRNA(Asp) + 20 tRNA (Glu) + PAS_chr4_0735_peptide  (cytoplasm)

16142. r_PAS_chr4_0736_peptide_translation
   1770 H2O + 885 ATP + 885 GTP + 10 L-Tyrosyl-tRNA(Tyr) + 28 L-Alanyl-tRNA(Ala) + 32 L-Arginyl-tRNA(Arg) + 14 L-Asparaginyl-tRNA(Asn) + 7 L-Cysteinyl-tRNA(Cys) + 16 L-Glutaminyl-tRNA(Gln) + 33 Glycyl-tRNA(Gly) + L-Histidyl-tRNA(His) + 32 L-Isoleucyl-tRNA(Ile) + 31 L-Leucyl-tRNA(Leu) + 34 L-Lysine-tRNA (Lys) + 15 L-Methionyl-tRNA (Met) + 14 L-Phenylalanyl-tRNA(Phe) + 25 L-Prolyl-tRNA(Pro) + 21 L-Seryl-tRNA(Ser) + 26 L-Threonyl-tRNA(Thr) + 3 L-Tryptophanyl-tRNA(Trp) + 30 L-Valyl-tRNA(Val) + 28 L-Aspartyl-tRNA(Asp) + 42 L-Glutamyl-tRNA(Glu) → 1770 H+ + 1770 Phosphate + 885 ADP + 885 GDP + 10 tRNA(Tyr) + 28 tRNA(Ala) + 32 tRNA(Arg) + 14 tRNA(Asn) + 7 tRNA(Cys) + 16 tRNA(Gln) + 33 tRNA(Gly) + tRNA(His) + 32 tRNA(Ile) + 31 tRNA(Leu) + 34 tRNA(Lys) + 15 tRNA(Met) + 14 tRNA(Phe) + 25 tRNA(Pro) + 21 tRNA(Ser) + 26 tRNA(Thr) + 3 tRNA(Trp) + 30 tRNA(Val) + 28 tRNA(Asp) + 42 tRNA (Glu) + PAS_chr4_0736_peptide  (cytoplasm)

16143. r_PAS_chr4_0737_peptide_translation
   1214 H2O + 607 ATP + 607 GTP + 9 L-Tyrosyl-tRNA(Tyr) + 20 L-Alanyl-tRNA(Ala) + 5 L-Arginyl-tRNA(Arg) + 16 L-Asparaginyl-tRNA(Asn) + L-Cysteinyl-tRNA(Cys) + 10 L-Glutaminyl-tRNA(Gln) + 20 Glycyl-tRNA(Gly) + 7 L-Histidyl-tRNA(His) + 16 L-Isoleucyl-tRNA(Ile) + 28 L-Leucyl-tRNA(Leu) + 33 L-Lysine-tRNA (Lys) + 4 L-Methionyl-tRNA (Met) + 19 L-Phenylalanyl-tRNA(Phe) + 21 L-Prolyl-tRNA(Pro) + 20 L-Seryl-tRNA(Ser) + 17 L-Threonyl-tRNA(Thr) + 3 L-Tryptophanyl-tRNA(Trp) + 20 L-Valyl-tRNA(Val) + 17 L-Aspartyl-tRNA(Asp) + 17 L-Glutamyl-tRNA(Glu) → 1214 H+ + 1214 Phosphate + 607 ADP + 607 GDP + 9 tRNA(Tyr) + 20 tRNA(Ala) + 5 tRNA(Arg) + 16 tRNA(Asn) + tRNA(Cys) + 10 tRNA(Gln) + 20 tRNA(Gly) + 7 tRNA(His) + 16 tRNA(Ile) + 28 tRNA(Leu) + 33 tRNA(Lys) + 4 tRNA(Met) + 19 tRNA(Phe) + 21 tRNA(Pro) + 20 tRNA(Ser) + 17 tRNA(Thr) + 3 tRNA(Trp) + 20 tRNA(Val) + 17 tRNA(Asp) + 17 tRNA (Glu) + PAS_chr4_0737_peptide  (cytoplasm)

16144. r_PAS_chr4_0743_peptide_translation
   1666 H2O + 833 ATP + 833 GTP + 22 L-Tyrosyl-tRNA(Tyr) + 26 L-Alanyl-tRNA(Ala) + 12 L-Arginyl-tRNA(Arg) + 12 L-Asparaginyl-tRNA(Asn) + 7 L-Cysteinyl-tRNA(Cys) + 9 L-Glutaminyl-tRNA(Gln) + 24 Glycyl-tRNA(Gly) + 22 L-Histidyl-tRNA(His) + 26 L-Isoleucyl-tRNA(Ile) + 27 L-Leucyl-tRNA(Leu) + 24 L-Lysine-tRNA (Lys) + 10 L-Methionyl-tRNA (Met) + 30 L-Phenylalanyl-tRNA(Phe) + 16 L-Prolyl-tRNA(Pro) + 32 L-Seryl-tRNA(Ser) + 29 L-Threonyl-tRNA(Thr) + 15 L-Tryptophanyl-tRNA(Trp) + 37 L-Valyl-tRNA(Val) + 18 L-Aspartyl-tRNA(Asp) + 18 L-Glutamyl-tRNA(Glu) → 1666 H+ + 1666 Phosphate + 833 ADP + 833 GDP + 22 tRNA(Tyr) + 26 tRNA(Ala) + 12 tRNA(Arg) + 12 tRNA(Asn) + 7 tRNA(Cys) + 9 tRNA(Gln) + 24 tRNA(Gly) + 22 tRNA(His) + 26 tRNA(Ile) + 27 tRNA(Leu) + 24 tRNA(Lys) + 10 tRNA(Met) + 30 tRNA(Phe) + 16 tRNA(Pro) + 32 tRNA(Ser) + 29 tRNA(Thr) + 15 tRNA(Trp) + 37 tRNA(Val) + 18 tRNA(Asp) + 18 tRNA (Glu) + PAS_chr4_0743_peptide  (cytoplasm)

16145. r_PAS_chr4_0744_peptide_translation
   786 H2O + 393 ATP + 393 GTP + 4 L-Tyrosyl-tRNA(Tyr) + 8 L-Alanyl-tRNA(Ala) + 12 L-Arginyl-tRNA(Arg) + 10 L-Asparaginyl-tRNA(Asn) + 5 L-Glutaminyl-tRNA(Gln) + 12 Glycyl-tRNA(Gly) + 4 L-Histidyl-tRNA(His) + 13 L-Isoleucyl-tRNA(Ile) + 16 L-Leucyl-tRNA(Leu) + 17 L-Lysine-tRNA (Lys) + 11 L-Methionyl-tRNA (Met) + 12 L-Phenylalanyl-tRNA(Phe) + 10 L-Prolyl-tRNA(Pro) + 13 L-Seryl-tRNA(Ser) + 13 L-Threonyl-tRNA(Thr) + 3 L-Tryptophanyl-tRNA(Trp) + 15 L-Valyl-tRNA(Val) + 11 L-Aspartyl-tRNA(Asp) + 7 L-Glutamyl-tRNA(Glu) → 786 H+ + 786 Phosphate + 393 ADP + 393 GDP + 4 tRNA(Tyr) + 8 tRNA(Ala) + 12 tRNA(Arg) + 10 tRNA(Asn) + 5 tRNA(Gln) + 12 tRNA(Gly) + 4 tRNA(His) + 13 tRNA(Ile) + 16 tRNA(Leu) + 17 tRNA(Lys) + 11 tRNA(Met) + 12 tRNA(Phe) + 10 tRNA(Pro) + 13 tRNA(Ser) + 13 tRNA(Thr) + 3 tRNA(Trp) + 15 tRNA(Val) + 11 tRNA(Asp) + 7 tRNA (Glu) + PAS_chr4_0744_peptide  (cytoplasm)

16146. r_PAS_chr4_0777_peptide_translation
   3014 H2O + 1507 ATP + 1507 GTP + 43 L-Tyrosyl-tRNA(Tyr) + 46 L-Alanyl-tRNA(Ala) + 28 L-Arginyl-tRNA(Arg) + 33 L-Asparaginyl-tRNA(Asn) + 11 L-Cysteinyl-tRNA(Cys) + 28 L-Glutaminyl-tRNA(Gln) + 43 Glycyl-tRNA(Gly) + 23 L-Histidyl-tRNA(His) + 36 L-Isoleucyl-tRNA(Ile) + 81 L-Leucyl-tRNA(Leu) + 44 L-Lysine-tRNA (Lys) + 19 L-Methionyl-tRNA (Met) + 47 L-Phenylalanyl-tRNA(Phe) + 27 L-Prolyl-tRNA(Pro) + 65 L-Seryl-tRNA(Ser) + 42 L-Threonyl-tRNA(Thr) + 25 L-Tryptophanyl-tRNA(Trp) + 56 L-Valyl-tRNA(Val) + 31 L-Aspartyl-tRNA(Asp) + 25 L-Glutamyl-tRNA(Glu) → 3014 H+ + 3014 Phosphate + 1507 ADP + 1507 GDP + 43 tRNA(Tyr) + 46 tRNA(Ala) + 28 tRNA(Arg) + 33 tRNA(Asn) + 11 tRNA(Cys) + 28 tRNA(Gln) + 43 tRNA(Gly) + 23 tRNA(His) + 36 tRNA(Ile) + 81 tRNA(Leu) + 44 tRNA(Lys) + 19 tRNA(Met) + 47 tRNA(Phe) + 27 tRNA(Pro) + 65 tRNA(Ser) + 42 tRNA(Thr) + 25 tRNA(Trp) + 56 tRNA(Val) + 31 tRNA(Asp) + 25 tRNA (Glu) + PAS_chr4_0777_peptide  (cytoplasm)

16147. r_PAS_chr4_0780_peptide_translation
   1114 H2O + 557 ATP + 557 GTP + 17 L-Tyrosyl-tRNA(Tyr) + 16 L-Alanyl-tRNA(Ala) + 12 L-Arginyl-tRNA(Arg) + 17 L-Asparaginyl-tRNA(Asn) + 6 L-Glutaminyl-tRNA(Gln) + 10 Glycyl-tRNA(Gly) + 7 L-Histidyl-tRNA(His) + 17 L-Isoleucyl-tRNA(Ile) + 30 L-Leucyl-tRNA(Leu) + 21 L-Lysine-tRNA (Lys) + 6 L-Methionyl-tRNA (Met) + 18 L-Phenylalanyl-tRNA(Phe) + 13 L-Prolyl-tRNA(Pro) + 23 L-Seryl-tRNA(Ser) + 14 L-Threonyl-tRNA(Thr) + 7 L-Tryptophanyl-tRNA(Trp) + 20 L-Valyl-tRNA(Val) + 13 L-Aspartyl-tRNA(Asp) + 11 L-Glutamyl-tRNA(Glu) → 1114 H+ + 1114 Phosphate + 557 ADP + 557 GDP + 17 tRNA(Tyr) + 16 tRNA(Ala) + 12 tRNA(Arg) + 17 tRNA(Asn) + 6 tRNA(Gln) + 10 tRNA(Gly) + 7 tRNA(His) + 17 tRNA(Ile) + 30 tRNA(Leu) + 21 tRNA(Lys) + 6 tRNA(Met) + 18 tRNA(Phe) + 13 tRNA(Pro) + 23 tRNA(Ser) + 14 tRNA(Thr) + 7 tRNA(Trp) + 20 tRNA(Val) + 13 tRNA(Asp) + 11 tRNA (Glu) + PAS_chr4_0780_peptide  (cytoplasm)

16148. r_PAS_chr4_0783_peptide_translation
   2490 H2O + 1245 ATP + 1245 GTP + 21 L-Tyrosyl-tRNA(Tyr) + 57 L-Alanyl-tRNA(Ala) + 25 L-Arginyl-tRNA(Arg) + 25 L-Asparaginyl-tRNA(Asn) + 11 L-Cysteinyl-tRNA(Cys) + 19 L-Glutaminyl-tRNA(Gln) + 47 Glycyl-tRNA(Gly) + 12 L-Histidyl-tRNA(His) + 35 L-Isoleucyl-tRNA(Ile) + 55 L-Leucyl-tRNA(Leu) + 38 L-Lysine-tRNA (Lys) + 12 L-Methionyl-tRNA (Met) + 18 L-Phenylalanyl-tRNA(Phe) + 20 L-Prolyl-tRNA(Pro) + 50 L-Seryl-tRNA(Ser) + 43 L-Threonyl-tRNA(Thr) + 13 L-Tryptophanyl-tRNA(Trp) + 40 L-Valyl-tRNA(Val) + 42 L-Aspartyl-tRNA(Asp) + 39 L-Glutamyl-tRNA(Glu) → 2490 H+ + 2490 Phosphate + 1245 ADP + 1245 GDP + 21 tRNA(Tyr) + 57 tRNA(Ala) + 25 tRNA(Arg) + 25 tRNA(Asn) + 11 tRNA(Cys) + 19 tRNA(Gln) + 47 tRNA(Gly) + 12 tRNA(His) + 35 tRNA(Ile) + 55 tRNA(Leu) + 38 tRNA(Lys) + 12 tRNA(Met) + 18 tRNA(Phe) + 20 tRNA(Pro) + 50 tRNA(Ser) + 43 tRNA(Thr) + 13 tRNA(Trp) + 40 tRNA(Val) + 42 tRNA(Asp) + 39 tRNA (Glu) + PAS_chr4_0783_peptide  (cytoplasm)

16149. r_PAS_chr4_0784_peptide_translation
   1310 H2O + 655 ATP + 655 GTP + 17 L-Tyrosyl-tRNA(Tyr) + 30 L-Alanyl-tRNA(Ala) + 8 L-Arginyl-tRNA(Arg) + 11 L-Asparaginyl-tRNA(Asn) + 3 L-Cysteinyl-tRNA(Cys) + 11 L-Glutaminyl-tRNA(Gln) + 38 Glycyl-tRNA(Gly) + 6 L-Histidyl-tRNA(His) + 20 L-Isoleucyl-tRNA(Ile) + 23 L-Leucyl-tRNA(Leu) + 11 L-Lysine-tRNA (Lys) + 6 L-Methionyl-tRNA (Met) + 31 L-Phenylalanyl-tRNA(Phe) + 17 L-Prolyl-tRNA(Pro) + 25 L-Seryl-tRNA(Ser) + 21 L-Threonyl-tRNA(Thr) + 5 L-Tryptophanyl-tRNA(Trp) + 23 L-Valyl-tRNA(Val) + 7 L-Aspartyl-tRNA(Asp) + 14 L-Glutamyl-tRNA(Glu) → 1310 H+ + 1310 Phosphate + 655 ADP + 655 GDP + 17 tRNA(Tyr) + 30 tRNA(Ala) + 8 tRNA(Arg) + 11 tRNA(Asn) + 3 tRNA(Cys) + 11 tRNA(Gln) + 38 tRNA(Gly) + 6 tRNA(His) + 20 tRNA(Ile) + 23 tRNA(Leu) + 11 tRNA(Lys) + 6 tRNA(Met) + 31 tRNA(Phe) + 17 tRNA(Pro) + 25 tRNA(Ser) + 21 tRNA(Thr) + 5 tRNA(Trp) + 23 tRNA(Val) + 7 tRNA(Asp) + 14 tRNA (Glu) + PAS_chr4_0784_peptide  (cytoplasm)

16150. r_PAS_chr4_0785_peptide_translation
   1490 H2O + 745 ATP + 745 GTP + 19 L-Tyrosyl-tRNA(Tyr) + 30 L-Alanyl-tRNA(Ala) + 21 L-Arginyl-tRNA(Arg) + 16 L-Asparaginyl-tRNA(Asn) + 7 L-Cysteinyl-tRNA(Cys) + 12 L-Glutaminyl-tRNA(Gln) + 35 Glycyl-tRNA(Gly) + 11 L-Histidyl-tRNA(His) + 25 L-Isoleucyl-tRNA(Ile) + 20 L-Leucyl-tRNA(Leu) + 21 L-Lysine-tRNA (Lys) + 11 L-Methionyl-tRNA (Met) + 10 L-Phenylalanyl-tRNA(Phe) + 19 L-Prolyl-tRNA(Pro) + 27 L-Seryl-tRNA(Ser) + 14 L-Threonyl-tRNA(Thr) + 8 L-Tryptophanyl-tRNA(Trp) + 19 L-Valyl-tRNA(Val) + 23 L-Aspartyl-tRNA(Asp) + 24 L-Glutamyl-tRNA(Glu) → 1490 H+ + 1490 Phosphate + 745 ADP + 745 GDP + 19 tRNA(Tyr) + 30 tRNA(Ala) + 21 tRNA(Arg) + 16 tRNA(Asn) + 7 tRNA(Cys) + 12 tRNA(Gln) + 35 tRNA(Gly) + 11 tRNA(His) + 25 tRNA(Ile) + 20 tRNA(Leu) + 21 tRNA(Lys) + 11 tRNA(Met) + 10 tRNA(Phe) + 19 tRNA(Pro) + 27 tRNA(Ser) + 14 tRNA(Thr) + 8 tRNA(Trp) + 19 tRNA(Val) + 23 tRNA(Asp) + 24 tRNA (Glu) + PAS_chr4_0785_peptide  (cytoplasm)

16151. r_PAS_chr4_0786_peptide_translation
   622 H2O + 311 ATP + 311 GTP + L-Tyrosyl-tRNA(Tyr) + 13 L-Alanyl-tRNA(Ala) + 5 L-Arginyl-tRNA(Arg) + 8 L-Asparaginyl-tRNA(Asn) + 2 L-Cysteinyl-tRNA(Cys) + 3 L-Glutaminyl-tRNA(Gln) + 25 Glycyl-tRNA(Gly) + 7 L-Histidyl-tRNA(His) + 8 L-Isoleucyl-tRNA(Ile) + 7 L-Leucyl-tRNA(Leu) + 8 L-Lysine-tRNA (Lys) + 2 L-Methionyl-tRNA (Met) + 5 L-Phenylalanyl-tRNA(Phe) + 6 L-Prolyl-tRNA(Pro) + 9 L-Seryl-tRNA(Ser) + 15 L-Threonyl-tRNA(Thr) + 14 L-Valyl-tRNA(Val) + 11 L-Aspartyl-tRNA(Asp) + 6 L-Glutamyl-tRNA(Glu) → 622 H+ + 622 Phosphate + 311 ADP + 311 GDP + tRNA(Tyr) + 13 tRNA(Ala) + 5 tRNA(Arg) + 8 tRNA(Asn) + 2 tRNA(Cys) + 3 tRNA(Gln) + 25 tRNA(Gly) + 7 tRNA(His) + 8 tRNA(Ile) + 7 tRNA(Leu) + 8 tRNA(Lys) + 2 tRNA(Met) + 5 tRNA(Phe) + 6 tRNA(Pro) + 9 tRNA(Ser) + 15 tRNA(Thr) + 14 tRNA(Val) + 11 tRNA(Asp) + 6 tRNA (Glu) + PAS_chr4_0786_peptide  (cytoplasm)

16152. r_PAS_chr4_0788_peptide_translation
   1026 H2O + 513 ATP + 513 GTP + 10 L-Tyrosyl-tRNA(Tyr) + 13 L-Alanyl-tRNA(Ala) + 7 L-Arginyl-tRNA(Arg) + 25 L-Asparaginyl-tRNA(Asn) + 4 L-Cysteinyl-tRNA(Cys) + 16 L-Glutaminyl-tRNA(Gln) + 13 Glycyl-tRNA(Gly) + 6 L-Histidyl-tRNA(His) + 13 L-Isoleucyl-tRNA(Ile) + 25 L-Leucyl-tRNA(Leu) + 13 L-Lysine-tRNA (Lys) + 3 L-Methionyl-tRNA (Met) + 17 L-Phenylalanyl-tRNA(Phe) + 7 L-Prolyl-tRNA(Pro) + 19 L-Seryl-tRNA(Ser) + 16 L-Threonyl-tRNA(Thr) + 6 L-Tryptophanyl-tRNA(Trp) + 15 L-Valyl-tRNA(Val) + 14 L-Aspartyl-tRNA(Asp) + 14 L-Glutamyl-tRNA(Glu) → 1026 H+ + 1026 Phosphate + 513 ADP + 513 GDP + 10 tRNA(Tyr) + 13 tRNA(Ala) + 7 tRNA(Arg) + 25 tRNA(Asn) + 4 tRNA(Cys) + 16 tRNA(Gln) + 13 tRNA(Gly) + 6 tRNA(His) + 13 tRNA(Ile) + 25 tRNA(Leu) + 13 tRNA(Lys) + 3 tRNA(Met) + 17 tRNA(Phe) + 7 tRNA(Pro) + 19 tRNA(Ser) + 16 tRNA(Thr) + 6 tRNA(Trp) + 15 tRNA(Val) + 14 tRNA(Asp) + 14 tRNA (Glu) + PAS_chr4_0788_peptide  (cytoplasm)

16153. r_PAS_chr4_0790_peptide_translation
   4342 H2O + 2171 ATP + 2171 GTP + 49 L-Tyrosyl-tRNA(Tyr) + 38 L-Alanyl-tRNA(Ala) + 48 L-Arginyl-tRNA(Arg) + 61 L-Asparaginyl-tRNA(Asn) + 12 L-Cysteinyl-tRNA(Cys) + 35 L-Glutaminyl-tRNA(Gln) + 67 Glycyl-tRNA(Gly) + 28 L-Histidyl-tRNA(His) + 70 L-Isoleucyl-tRNA(Ile) + 92 L-Leucyl-tRNA(Leu) + 85 L-Lysine-tRNA (Lys) + 17 L-Methionyl-tRNA (Met) + 59 L-Phenylalanyl-tRNA(Phe) + 51 L-Prolyl-tRNA(Pro) + 72 L-Seryl-tRNA(Ser) + 61 L-Threonyl-tRNA(Thr) + 21 L-Tryptophanyl-tRNA(Trp) + 68 L-Valyl-tRNA(Val) + 84 L-Aspartyl-tRNA(Asp) + 67 L-Glutamyl-tRNA(Glu) → 4342 H+ + 4342 Phosphate + 2171 ADP + 2171 GDP + 49 tRNA(Tyr) + 38 tRNA(Ala) + 48 tRNA(Arg) + 61 tRNA(Asn) + 12 tRNA(Cys) + 35 tRNA(Gln) + 67 tRNA(Gly) + 28 tRNA(His) + 70 tRNA(Ile) + 92 tRNA(Leu) + 85 tRNA(Lys) + 17 tRNA(Met) + 59 tRNA(Phe) + 51 tRNA(Pro) + 72 tRNA(Ser) + 61 tRNA(Thr) + 21 tRNA(Trp) + 68 tRNA(Val) + 84 tRNA(Asp) + 67 tRNA (Glu) + PAS_chr4_0790_peptide  (cytoplasm)

16154. r_PAS_chr4_0795_peptide_translation
   2774 H2O + 1387 ATP + 1387 GTP + 19 L-Tyrosyl-tRNA(Tyr) + 58 L-Alanyl-tRNA(Ala) + 25 L-Arginyl-tRNA(Arg) + 41 L-Asparaginyl-tRNA(Asn) + 6 L-Cysteinyl-tRNA(Cys) + 16 L-Glutaminyl-tRNA(Gln) + 64 Glycyl-tRNA(Gly) + 9 L-Histidyl-tRNA(His) + 49 L-Isoleucyl-tRNA(Ile) + 55 L-Leucyl-tRNA(Leu) + 51 L-Lysine-tRNA (Lys) + 15 L-Methionyl-tRNA (Met) + 20 L-Phenylalanyl-tRNA(Phe) + 28 L-Prolyl-tRNA(Pro) + 52 L-Seryl-tRNA(Ser) + 39 L-Threonyl-tRNA(Thr) + 10 L-Tryptophanyl-tRNA(Trp) + 50 L-Valyl-tRNA(Val) + 36 L-Aspartyl-tRNA(Asp) + 50 L-Glutamyl-tRNA(Glu) → 2774 H+ + 2774 Phosphate + 1387 ADP + 1387 GDP + 19 tRNA(Tyr) + 58 tRNA(Ala) + 25 tRNA(Arg) + 41 tRNA(Asn) + 6 tRNA(Cys) + 16 tRNA(Gln) + 64 tRNA(Gly) + 9 tRNA(His) + 49 tRNA(Ile) + 55 tRNA(Leu) + 51 tRNA(Lys) + 15 tRNA(Met) + 20 tRNA(Phe) + 28 tRNA(Pro) + 52 tRNA(Ser) + 39 tRNA(Thr) + 10 tRNA(Trp) + 50 tRNA(Val) + 36 tRNA(Asp) + 50 tRNA (Glu) + PAS_chr4_0795_peptide  (cytoplasm)

16155. r_PAS_chr4_0806_peptide_translation
   2738 H2O + 1369 ATP + 1369 GTP + 29 L-Tyrosyl-tRNA(Tyr) + 34 L-Alanyl-tRNA(Ala) + 25 L-Arginyl-tRNA(Arg) + 39 L-Asparaginyl-tRNA(Asn) + 6 L-Cysteinyl-tRNA(Cys) + 24 L-Glutaminyl-tRNA(Gln) + 39 Glycyl-tRNA(Gly) + 19 L-Histidyl-tRNA(His) + 36 L-Isoleucyl-tRNA(Ile) + 62 L-Leucyl-tRNA(Leu) + 40 L-Lysine-tRNA (Lys) + 11 L-Methionyl-tRNA (Met) + 41 L-Phenylalanyl-tRNA(Phe) + 31 L-Prolyl-tRNA(Pro) + 55 L-Seryl-tRNA(Ser) + 49 L-Threonyl-tRNA(Thr) + 7 L-Tryptophanyl-tRNA(Trp) + 42 L-Valyl-tRNA(Val) + 42 L-Aspartyl-tRNA(Asp) + 53 L-Glutamyl-tRNA(Glu) → 2738 H+ + 2738 Phosphate + 1369 ADP + 1369 GDP + 29 tRNA(Tyr) + 34 tRNA(Ala) + 25 tRNA(Arg) + 39 tRNA(Asn) + 6 tRNA(Cys) + 24 tRNA(Gln) + 39 tRNA(Gly) + 19 tRNA(His) + 36 tRNA(Ile) + 62 tRNA(Leu) + 40 tRNA(Lys) + 11 tRNA(Met) + 41 tRNA(Phe) + 31 tRNA(Pro) + 55 tRNA(Ser) + 49 tRNA(Thr) + 7 tRNA(Trp) + 42 tRNA(Val) + 42 tRNA(Asp) + 53 tRNA (Glu) + PAS_chr4_0806_peptide  (cytoplasm)

16156. r_PAS_chr4_0815_peptide_translation
   1374 H2O + 687 ATP + 687 GTP + 8 L-Tyrosyl-tRNA(Tyr) + 36 L-Alanyl-tRNA(Ala) + 6 L-Arginyl-tRNA(Arg) + 18 L-Asparaginyl-tRNA(Asn) + 2 L-Cysteinyl-tRNA(Cys) + 7 L-Glutaminyl-tRNA(Gln) + 27 Glycyl-tRNA(Gly) + 4 L-Histidyl-tRNA(His) + 23 L-Isoleucyl-tRNA(Ile) + 33 L-Leucyl-tRNA(Leu) + 28 L-Lysine-tRNA (Lys) + 5 L-Methionyl-tRNA (Met) + 15 L-Phenylalanyl-tRNA(Phe) + 15 L-Prolyl-tRNA(Pro) + 23 L-Seryl-tRNA(Ser) + 19 L-Threonyl-tRNA(Thr) + L-Tryptophanyl-tRNA(Trp) + 32 L-Valyl-tRNA(Val) + 22 L-Aspartyl-tRNA(Asp) + 19 L-Glutamyl-tRNA(Glu) → 1374 H+ + 1374 Phosphate + 687 ADP + 687 GDP + 8 tRNA(Tyr) + 36 tRNA(Ala) + 6 tRNA(Arg) + 18 tRNA(Asn) + 2 tRNA(Cys) + 7 tRNA(Gln) + 27 tRNA(Gly) + 4 tRNA(His) + 23 tRNA(Ile) + 33 tRNA(Leu) + 28 tRNA(Lys) + 5 tRNA(Met) + 15 tRNA(Phe) + 15 tRNA(Pro) + 23 tRNA(Ser) + 19 tRNA(Thr) + tRNA(Trp) + 32 tRNA(Val) + 22 tRNA(Asp) + 19 tRNA (Glu) + PAS_chr4_0815_peptide  (cytoplasm)

16157. r_PAS_chr4_0816_peptide_translation
   3130 H2O + 1565 ATP + 1565 GTP + 42 L-Tyrosyl-tRNA(Tyr) + 47 L-Alanyl-tRNA(Ala) + 54 L-Arginyl-tRNA(Arg) + 36 L-Asparaginyl-tRNA(Asn) + 10 L-Cysteinyl-tRNA(Cys) + 26 L-Glutaminyl-tRNA(Gln) + 60 Glycyl-tRNA(Gly) + 22 L-Histidyl-tRNA(His) + 38 L-Isoleucyl-tRNA(Ile) + 67 L-Leucyl-tRNA(Leu) + 37 L-Lysine-tRNA (Lys) + 16 L-Methionyl-tRNA (Met) + 31 L-Phenylalanyl-tRNA(Phe) + 34 L-Prolyl-tRNA(Pro) + 44 L-Seryl-tRNA(Ser) + 48 L-Threonyl-tRNA(Thr) + 13 L-Tryptophanyl-tRNA(Trp) + 49 L-Valyl-tRNA(Val) + 48 L-Aspartyl-tRNA(Asp) + 60 L-Glutamyl-tRNA(Glu) → 3130 H+ + 3130 Phosphate + 1565 ADP + 1565 GDP + 42 tRNA(Tyr) + 47 tRNA(Ala) + 54 tRNA(Arg) + 36 tRNA(Asn) + 10 tRNA(Cys) + 26 tRNA(Gln) + 60 tRNA(Gly) + 22 tRNA(His) + 38 tRNA(Ile) + 67 tRNA(Leu) + 37 tRNA(Lys) + 16 tRNA(Met) + 31 tRNA(Phe) + 34 tRNA(Pro) + 44 tRNA(Ser) + 48 tRNA(Thr) + 13 tRNA(Trp) + 49 tRNA(Val) + 48 tRNA(Asp) + 60 tRNA (Glu) + PAS_chr4_0816_peptide  (cytoplasm)

16158. r_PAS_chr4_0818_peptide_translation
   1126 H2O + 563 ATP + 563 GTP + 9 L-Tyrosyl-tRNA(Tyr) + 10 L-Alanyl-tRNA(Ala) + 17 L-Arginyl-tRNA(Arg) + 14 L-Asparaginyl-tRNA(Asn) + 9 L-Cysteinyl-tRNA(Cys) + 10 L-Glutaminyl-tRNA(Gln) + 18 Glycyl-tRNA(Gly) + 5 L-Histidyl-tRNA(His) + 21 L-Isoleucyl-tRNA(Ile) + 26 L-Leucyl-tRNA(Leu) + 21 L-Lysine-tRNA (Lys) + 10 L-Methionyl-tRNA (Met) + 12 L-Phenylalanyl-tRNA(Phe) + 9 L-Prolyl-tRNA(Pro) + 16 L-Seryl-tRNA(Ser) + 19 L-Threonyl-tRNA(Thr) + 5 L-Tryptophanyl-tRNA(Trp) + 14 L-Valyl-tRNA(Val) + 13 L-Aspartyl-tRNA(Asp) + 23 L-Glutamyl-tRNA(Glu) → 1126 H+ + 1126 Phosphate + 563 ADP + 563 GDP + 9 tRNA(Tyr) + 10 tRNA(Ala) + 17 tRNA(Arg) + 14 tRNA(Asn) + 9 tRNA(Cys) + 10 tRNA(Gln) + 18 tRNA(Gly) + 5 tRNA(His) + 21 tRNA(Ile) + 26 tRNA(Leu) + 21 tRNA(Lys) + 10 tRNA(Met) + 12 tRNA(Phe) + 9 tRNA(Pro) + 16 tRNA(Ser) + 19 tRNA(Thr) + 5 tRNA(Trp) + 14 tRNA(Val) + 13 tRNA(Asp) + 23 tRNA (Glu) + PAS_chr4_0818_peptide  (cytoplasm)

16159. r_PAS_chr4_0819_peptide_translation
   1962 H2O + 981 ATP + 981 GTP + 13 L-Tyrosyl-tRNA(Tyr) + 39 L-Alanyl-tRNA(Ala) + 31 L-Arginyl-tRNA(Arg) + 25 L-Asparaginyl-tRNA(Asn) + 4 L-Cysteinyl-tRNA(Cys) + 16 L-Glutaminyl-tRNA(Gln) + 26 Glycyl-tRNA(Gly) + 7 L-Histidyl-tRNA(His) + 34 L-Isoleucyl-tRNA(Ile) + 52 L-Leucyl-tRNA(Leu) + 26 L-Lysine-tRNA (Lys) + 13 L-Methionyl-tRNA (Met) + 16 L-Phenylalanyl-tRNA(Phe) + 26 L-Prolyl-tRNA(Pro) + 41 L-Seryl-tRNA(Ser) + 28 L-Threonyl-tRNA(Thr) + 3 L-Tryptophanyl-tRNA(Trp) + 34 L-Valyl-tRNA(Val) + 24 L-Aspartyl-tRNA(Asp) + 32 L-Glutamyl-tRNA(Glu) → 1962 H+ + 1962 Phosphate + 981 ADP + 981 GDP + 13 tRNA(Tyr) + 39 tRNA(Ala) + 31 tRNA(Arg) + 25 tRNA(Asn) + 4 tRNA(Cys) + 16 tRNA(Gln) + 26 tRNA(Gly) + 7 tRNA(His) + 34 tRNA(Ile) + 52 tRNA(Leu) + 26 tRNA(Lys) + 13 tRNA(Met) + 16 tRNA(Phe) + 26 tRNA(Pro) + 41 tRNA(Ser) + 28 tRNA(Thr) + 3 tRNA(Trp) + 34 tRNA(Val) + 24 tRNA(Asp) + 32 tRNA (Glu) + PAS_chr4_0819_peptide  (cytoplasm)

16160. r_PAS_chr4_0821_peptide_translation
   2658 H2O + 1329 ATP + 1329 GTP + 30 L-Tyrosyl-tRNA(Tyr) + 43 L-Alanyl-tRNA(Ala) + 33 L-Arginyl-tRNA(Arg) + 31 L-Asparaginyl-tRNA(Asn) + 11 L-Cysteinyl-tRNA(Cys) + 15 L-Glutaminyl-tRNA(Gln) + 59 Glycyl-tRNA(Gly) + 23 L-Histidyl-tRNA(His) + 33 L-Isoleucyl-tRNA(Ile) + 49 L-Leucyl-tRNA(Leu) + 38 L-Lysine-tRNA (Lys) + 17 L-Methionyl-tRNA (Met) + 28 L-Phenylalanyl-tRNA(Phe) + 44 L-Prolyl-tRNA(Pro) + 45 L-Seryl-tRNA(Ser) + 37 L-Threonyl-tRNA(Thr) + 9 L-Tryptophanyl-tRNA(Trp) + 36 L-Valyl-tRNA(Val) + 43 L-Aspartyl-tRNA(Asp) + 40 L-Glutamyl-tRNA(Glu) → 2658 H+ + 2658 Phosphate + 1329 ADP + 1329 GDP + 30 tRNA(Tyr) + 43 tRNA(Ala) + 33 tRNA(Arg) + 31 tRNA(Asn) + 11 tRNA(Cys) + 15 tRNA(Gln) + 59 tRNA(Gly) + 23 tRNA(His) + 33 tRNA(Ile) + 49 tRNA(Leu) + 38 tRNA(Lys) + 17 tRNA(Met) + 28 tRNA(Phe) + 44 tRNA(Pro) + 45 tRNA(Ser) + 37 tRNA(Thr) + 9 tRNA(Trp) + 36 tRNA(Val) + 43 tRNA(Asp) + 40 tRNA (Glu) + PAS_chr4_0821_peptide  (cytoplasm)

16161. r_PAS_chr4_0826_peptide_translation
   1346 H2O + 673 ATP + 673 GTP + 8 L-Tyrosyl-tRNA(Tyr) + 19 L-Alanyl-tRNA(Ala) + 21 L-Arginyl-tRNA(Arg) + 24 L-Asparaginyl-tRNA(Asn) + 7 L-Cysteinyl-tRNA(Cys) + 10 L-Glutaminyl-tRNA(Gln) + 14 Glycyl-tRNA(Gly) + 7 L-Histidyl-tRNA(His) + 26 L-Isoleucyl-tRNA(Ile) + 22 L-Leucyl-tRNA(Leu) + 21 L-Lysine-tRNA (Lys) + 5 L-Methionyl-tRNA (Met) + 15 L-Phenylalanyl-tRNA(Phe) + 19 L-Prolyl-tRNA(Pro) + 24 L-Seryl-tRNA(Ser) + 16 L-Threonyl-tRNA(Thr) + 2 L-Tryptophanyl-tRNA(Trp) + 30 L-Valyl-tRNA(Val) + 24 L-Aspartyl-tRNA(Asp) + 22 L-Glutamyl-tRNA(Glu) → 1346 H+ + 1346 Phosphate + 673 ADP + 673 GDP + 8 tRNA(Tyr) + 19 tRNA(Ala) + 21 tRNA(Arg) + 24 tRNA(Asn) + 7 tRNA(Cys) + 10 tRNA(Gln) + 14 tRNA(Gly) + 7 tRNA(His) + 26 tRNA(Ile) + 22 tRNA(Leu) + 21 tRNA(Lys) + 5 tRNA(Met) + 15 tRNA(Phe) + 19 tRNA(Pro) + 24 tRNA(Ser) + 16 tRNA(Thr) + 2 tRNA(Trp) + 30 tRNA(Val) + 24 tRNA(Asp) + 22 tRNA (Glu) + PAS_chr4_0826_peptide  (cytoplasm)

16162. r_PAS_chr4_0830_peptide_translation
   1858 H2O + 929 ATP + 929 GTP + 16 L-Tyrosyl-tRNA(Tyr) + 32 L-Alanyl-tRNA(Ala) + 22 L-Arginyl-tRNA(Arg) + 24 L-Asparaginyl-tRNA(Asn) + 4 L-Cysteinyl-tRNA(Cys) + 11 L-Glutaminyl-tRNA(Gln) + 32 Glycyl-tRNA(Gly) + 18 L-Histidyl-tRNA(His) + 29 L-Isoleucyl-tRNA(Ile) + 52 L-Leucyl-tRNA(Leu) + 28 L-Lysine-tRNA (Lys) + 14 L-Methionyl-tRNA (Met) + 24 L-Phenylalanyl-tRNA(Phe) + 17 L-Prolyl-tRNA(Pro) + 32 L-Seryl-tRNA(Ser) + 19 L-Threonyl-tRNA(Thr) + 3 L-Tryptophanyl-tRNA(Trp) + 28 L-Valyl-tRNA(Val) + 32 L-Aspartyl-tRNA(Asp) + 27 L-Glutamyl-tRNA(Glu) → 1858 H+ + 1858 Phosphate + 929 ADP + 929 GDP + 16 tRNA(Tyr) + 32 tRNA(Ala) + 22 tRNA(Arg) + 24 tRNA(Asn) + 4 tRNA(Cys) + 11 tRNA(Gln) + 32 tRNA(Gly) + 18 tRNA(His) + 29 tRNA(Ile) + 52 tRNA(Leu) + 28 tRNA(Lys) + 14 tRNA(Met) + 24 tRNA(Phe) + 17 tRNA(Pro) + 32 tRNA(Ser) + 19 tRNA(Thr) + 3 tRNA(Trp) + 28 tRNA(Val) + 32 tRNA(Asp) + 27 tRNA (Glu) + PAS_chr4_0830_peptide  (cytoplasm)

16163. r_PAS_chr4_0836_peptide_translation
   2586 H2O + 1293 ATP + 1293 GTP + 17 L-Tyrosyl-tRNA(Tyr) + 45 L-Alanyl-tRNA(Ala) + 24 L-Arginyl-tRNA(Arg) + 17 L-Asparaginyl-tRNA(Asn) + 5 L-Cysteinyl-tRNA(Cys) + 13 L-Glutaminyl-tRNA(Gln) + 51 Glycyl-tRNA(Gly) + 6 L-Histidyl-tRNA(His) + 37 L-Isoleucyl-tRNA(Ile) + 79 L-Leucyl-tRNA(Leu) + 25 L-Lysine-tRNA (Lys) + 19 L-Methionyl-tRNA (Met) + 44 L-Phenylalanyl-tRNA(Phe) + 37 L-Prolyl-tRNA(Pro) + 59 L-Seryl-tRNA(Ser) + 40 L-Threonyl-tRNA(Thr) + 12 L-Tryptophanyl-tRNA(Trp) + 47 L-Valyl-tRNA(Val) + 33 L-Aspartyl-tRNA(Asp) + 36 L-Glutamyl-tRNA(Glu) → 2586 H+ + 2586 Phosphate + 1293 ADP + 1293 GDP + 17 tRNA(Tyr) + 45 tRNA(Ala) + 24 tRNA(Arg) + 17 tRNA(Asn) + 5 tRNA(Cys) + 13 tRNA(Gln) + 51 tRNA(Gly) + 6 tRNA(His) + 37 tRNA(Ile) + 79 tRNA(Leu) + 25 tRNA(Lys) + 19 tRNA(Met) + 44 tRNA(Phe) + 37 tRNA(Pro) + 59 tRNA(Ser) + 40 tRNA(Thr) + 12 tRNA(Trp) + 47 tRNA(Val) + 33 tRNA(Asp) + 36 tRNA (Glu) + PAS_chr4_0836_peptide  (cytoplasm)

16164. r_PAS_chr4_0840_peptide_translation
   530 H2O + 265 ATP + 265 GTP + 4 L-Tyrosyl-tRNA(Tyr) + 7 L-Alanyl-tRNA(Ala) + 3 L-Arginyl-tRNA(Arg) + 7 L-Asparaginyl-tRNA(Asn) + 2 L-Cysteinyl-tRNA(Cys) + 6 L-Glutaminyl-tRNA(Gln) + 7 Glycyl-tRNA(Gly) + 2 L-Histidyl-tRNA(His) + 6 L-Isoleucyl-tRNA(Ile) + 20 L-Leucyl-tRNA(Leu) + 11 L-Lysine-tRNA (Lys) + 4 L-Methionyl-tRNA (Met) + 6 L-Phenylalanyl-tRNA(Phe) + 4 L-Prolyl-tRNA(Pro) + 10 L-Seryl-tRNA(Ser) + 9 L-Threonyl-tRNA(Thr) + 12 L-Valyl-tRNA(Val) + 5 L-Aspartyl-tRNA(Asp) + 7 L-Glutamyl-tRNA(Glu) → 530 H+ + 530 Phosphate + 265 ADP + 265 GDP + 4 tRNA(Tyr) + 7 tRNA(Ala) + 3 tRNA(Arg) + 7 tRNA(Asn) + 2 tRNA(Cys) + 6 tRNA(Gln) + 7 tRNA(Gly) + 2 tRNA(His) + 6 tRNA(Ile) + 20 tRNA(Leu) + 11 tRNA(Lys) + 4 tRNA(Met) + 6 tRNA(Phe) + 4 tRNA(Pro) + 10 tRNA(Ser) + 9 tRNA(Thr) + 12 tRNA(Val) + 5 tRNA(Asp) + 7 tRNA (Glu) + PAS_chr4_0840_peptide  (cytoplasm)

16165. r_PAS_chr4_0842_peptide_translation
   1286 H2O + 643 ATP + 643 GTP + 16 L-Tyrosyl-tRNA(Tyr) + 16 L-Alanyl-tRNA(Ala) + 8 L-Arginyl-tRNA(Arg) + 18 L-Asparaginyl-tRNA(Asn) + 4 L-Cysteinyl-tRNA(Cys) + 15 L-Glutaminyl-tRNA(Gln) + 22 Glycyl-tRNA(Gly) + 10 L-Histidyl-tRNA(His) + 15 L-Isoleucyl-tRNA(Ile) + 30 L-Leucyl-tRNA(Leu) + 30 L-Lysine-tRNA (Lys) + 4 L-Methionyl-tRNA (Met) + 17 L-Phenylalanyl-tRNA(Phe) + 14 L-Prolyl-tRNA(Pro) + 20 L-Seryl-tRNA(Ser) + 13 L-Threonyl-tRNA(Thr) + 5 L-Tryptophanyl-tRNA(Trp) + 17 L-Valyl-tRNA(Val) + 21 L-Aspartyl-tRNA(Asp) + 26 L-Glutamyl-tRNA(Glu) → 1286 H+ + 1286 Phosphate + 643 ADP + 643 GDP + 16 tRNA(Tyr) + 16 tRNA(Ala) + 8 tRNA(Arg) + 18 tRNA(Asn) + 4 tRNA(Cys) + 15 tRNA(Gln) + 22 tRNA(Gly) + 10 tRNA(His) + 15 tRNA(Ile) + 30 tRNA(Leu) + 30 tRNA(Lys) + 4 tRNA(Met) + 17 tRNA(Phe) + 14 tRNA(Pro) + 20 tRNA(Ser) + 13 tRNA(Thr) + 5 tRNA(Trp) + 17 tRNA(Val) + 21 tRNA(Asp) + 26 tRNA (Glu) + PAS_chr4_0842_peptide  (cytoplasm)

16166. r_PAS_chr4_0847_peptide_translation
   1642 H2O + 821 ATP + 821 GTP + 17 L-Tyrosyl-tRNA(Tyr) + 18 L-Alanyl-tRNA(Ala) + 14 L-Arginyl-tRNA(Arg) + 22 L-Asparaginyl-tRNA(Asn) + L-Cysteinyl-tRNA(Cys) + 11 L-Glutaminyl-tRNA(Gln) + 17 Glycyl-tRNA(Gly) + 12 L-Histidyl-tRNA(His) + 19 L-Isoleucyl-tRNA(Ile) + 48 L-Leucyl-tRNA(Leu) + 19 L-Lysine-tRNA (Lys) + 5 L-Methionyl-tRNA (Met) + 24 L-Phenylalanyl-tRNA(Phe) + 27 L-Prolyl-tRNA(Pro) + 25 L-Seryl-tRNA(Ser) + 15 L-Threonyl-tRNA(Thr) + 10 L-Tryptophanyl-tRNA(Trp) + 32 L-Valyl-tRNA(Val) + 30 L-Aspartyl-tRNA(Asp) + 44 L-Glutamyl-tRNA(Glu) → 1642 H+ + 1642 Phosphate + 821 ADP + 821 GDP + 17 tRNA(Tyr) + 18 tRNA(Ala) + 14 tRNA(Arg) + 22 tRNA(Asn) + tRNA(Cys) + 11 tRNA(Gln) + 17 tRNA(Gly) + 12 tRNA(His) + 19 tRNA(Ile) + 48 tRNA(Leu) + 19 tRNA(Lys) + 5 tRNA(Met) + 24 tRNA(Phe) + 27 tRNA(Pro) + 25 tRNA(Ser) + 15 tRNA(Thr) + 10 tRNA(Trp) + 32 tRNA(Val) + 30 tRNA(Asp) + 44 tRNA (Glu) + PAS_chr4_0847_peptide  (cytoplasm)

16167. r_PAS_chr4_0865_peptide_translation
   1906 H2O + 953 ATP + 953 GTP + 16 L-Tyrosyl-tRNA(Tyr) + 27 L-Alanyl-tRNA(Ala) + 23 L-Arginyl-tRNA(Arg) + 22 L-Asparaginyl-tRNA(Asn) + 10 L-Cysteinyl-tRNA(Cys) + 20 L-Glutaminyl-tRNA(Gln) + 31 Glycyl-tRNA(Gly) + 14 L-Histidyl-tRNA(His) + 24 L-Isoleucyl-tRNA(Ile) + 42 L-Leucyl-tRNA(Leu) + 21 L-Lysine-tRNA (Lys) + 8 L-Methionyl-tRNA (Met) + 22 L-Phenylalanyl-tRNA(Phe) + 23 L-Prolyl-tRNA(Pro) + 50 L-Seryl-tRNA(Ser) + 21 L-Threonyl-tRNA(Thr) + 8 L-Tryptophanyl-tRNA(Trp) + 35 L-Valyl-tRNA(Val) + 26 L-Aspartyl-tRNA(Asp) + 33 L-Glutamyl-tRNA(Glu) → 1906 H+ + 1906 Phosphate + 953 ADP + 953 GDP + 16 tRNA(Tyr) + 27 tRNA(Ala) + 23 tRNA(Arg) + 22 tRNA(Asn) + 10 tRNA(Cys) + 20 tRNA(Gln) + 31 tRNA(Gly) + 14 tRNA(His) + 24 tRNA(Ile) + 42 tRNA(Leu) + 21 tRNA(Lys) + 8 tRNA(Met) + 22 tRNA(Phe) + 23 tRNA(Pro) + 50 tRNA(Ser) + 21 tRNA(Thr) + 8 tRNA(Trp) + 35 tRNA(Val) + 26 tRNA(Asp) + 33 tRNA (Glu) + PAS_chr4_0865_peptide  (cytoplasm)

16168. r_PAS_chr4_0866_peptide_translation
   1658 H2O + 829 ATP + 829 GTP + 15 L-Tyrosyl-tRNA(Tyr) + 36 L-Alanyl-tRNA(Ala) + 27 L-Arginyl-tRNA(Arg) + 12 L-Asparaginyl-tRNA(Asn) + 7 L-Cysteinyl-tRNA(Cys) + 12 L-Glutaminyl-tRNA(Gln) + 19 Glycyl-tRNA(Gly) + 11 L-Histidyl-tRNA(His) + 28 L-Isoleucyl-tRNA(Ile) + 45 L-Leucyl-tRNA(Leu) + 17 L-Lysine-tRNA (Lys) + 3 L-Methionyl-tRNA (Met) + 20 L-Phenylalanyl-tRNA(Phe) + 20 L-Prolyl-tRNA(Pro) + 38 L-Seryl-tRNA(Ser) + 23 L-Threonyl-tRNA(Thr) + 10 L-Tryptophanyl-tRNA(Trp) + 34 L-Valyl-tRNA(Val) + 20 L-Aspartyl-tRNA(Asp) + 17 L-Glutamyl-tRNA(Glu) → 1658 H+ + 1658 Phosphate + 829 ADP + 829 GDP + 15 tRNA(Tyr) + 36 tRNA(Ala) + 27 tRNA(Arg) + 12 tRNA(Asn) + 7 tRNA(Cys) + 12 tRNA(Gln) + 19 tRNA(Gly) + 11 tRNA(His) + 28 tRNA(Ile) + 45 tRNA(Leu) + 17 tRNA(Lys) + 3 tRNA(Met) + 20 tRNA(Phe) + 20 tRNA(Pro) + 38 tRNA(Ser) + 23 tRNA(Thr) + 10 tRNA(Trp) + 34 tRNA(Val) + 20 tRNA(Asp) + 17 tRNA (Glu) + PAS_chr4_0866_peptide  (cytoplasm)

16169. r_PAS_chr4_0874_peptide_translation
   730 H2O + 365 ATP + 365 GTP + 8 L-Tyrosyl-tRNA(Tyr) + 9 L-Alanyl-tRNA(Ala) + 6 L-Arginyl-tRNA(Arg) + 10 L-Asparaginyl-tRNA(Asn) + L-Cysteinyl-tRNA(Cys) + 9 L-Glutaminyl-tRNA(Gln) + 9 Glycyl-tRNA(Gly) + L-Histidyl-tRNA(His) + 13 L-Isoleucyl-tRNA(Ile) + 16 L-Leucyl-tRNA(Leu) + 12 L-Lysine-tRNA (Lys) + 4 L-Methionyl-tRNA (Met) + 11 L-Phenylalanyl-tRNA(Phe) + 6 L-Prolyl-tRNA(Pro) + 18 L-Seryl-tRNA(Ser) + 12 L-Threonyl-tRNA(Thr) + 4 L-Tryptophanyl-tRNA(Trp) + 18 L-Valyl-tRNA(Val) + 9 L-Aspartyl-tRNA(Asp) + 6 L-Glutamyl-tRNA(Glu) → 730 H+ + 730 Phosphate + 365 ADP + 365 GDP + 8 tRNA(Tyr) + 9 tRNA(Ala) + 6 tRNA(Arg) + 10 tRNA(Asn) + tRNA(Cys) + 9 tRNA(Gln) + 9 tRNA(Gly) + tRNA(His) + 13 tRNA(Ile) + 16 tRNA(Leu) + 12 tRNA(Lys) + 4 tRNA(Met) + 11 tRNA(Phe) + 6 tRNA(Pro) + 18 tRNA(Ser) + 12 tRNA(Thr) + 4 tRNA(Trp) + 18 tRNA(Val) + 9 tRNA(Asp) + 6 tRNA (Glu) + PAS_chr4_0874_peptide  (cytoplasm)

16170. r_PAS_chr4_0877_peptide_translation
   1226 H2O + 613 ATP + 613 GTP + 8 L-Tyrosyl-tRNA(Tyr) + 29 L-Alanyl-tRNA(Ala) + 20 L-Arginyl-tRNA(Arg) + 13 L-Asparaginyl-tRNA(Asn) + 3 L-Cysteinyl-tRNA(Cys) + 11 L-Glutaminyl-tRNA(Gln) + 23 Glycyl-tRNA(Gly) + 5 L-Histidyl-tRNA(His) + 17 L-Isoleucyl-tRNA(Ile) + 35 L-Leucyl-tRNA(Leu) + 13 L-Lysine-tRNA (Lys) + 12 L-Methionyl-tRNA (Met) + 14 L-Phenylalanyl-tRNA(Phe) + 14 L-Prolyl-tRNA(Pro) + 25 L-Seryl-tRNA(Ser) + 24 L-Threonyl-tRNA(Thr) + 4 L-Tryptophanyl-tRNA(Trp) + 16 L-Valyl-tRNA(Val) + 10 L-Aspartyl-tRNA(Asp) + 10 L-Glutamyl-tRNA(Glu) → 1226 H+ + 1226 Phosphate + 613 ADP + 613 GDP + 8 tRNA(Tyr) + 29 tRNA(Ala) + 20 tRNA(Arg) + 13 tRNA(Asn) + 3 tRNA(Cys) + 11 tRNA(Gln) + 23 tRNA(Gly) + 5 tRNA(His) + 17 tRNA(Ile) + 35 tRNA(Leu) + 13 tRNA(Lys) + 12 tRNA(Met) + 14 tRNA(Phe) + 14 tRNA(Pro) + 25 tRNA(Ser) + 24 tRNA(Thr) + 4 tRNA(Trp) + 16 tRNA(Val) + 10 tRNA(Asp) + 10 tRNA (Glu) + PAS_chr4_0877_peptide  (cytoplasm)

16171. r_PAS_chr4_0892_peptide_translation
   382 H2O + 191 ATP + 191 GTP + 3 L-Tyrosyl-tRNA(Tyr) + 9 L-Alanyl-tRNA(Ala) + 4 L-Arginyl-tRNA(Arg) + 10 L-Asparaginyl-tRNA(Asn) + 6 L-Glutaminyl-tRNA(Gln) + 3 Glycyl-tRNA(Gly) + L-Histidyl-tRNA(His) + 4 L-Isoleucyl-tRNA(Ile) + 12 L-Leucyl-tRNA(Leu) + 8 L-Lysine-tRNA (Lys) + 2 L-Methionyl-tRNA (Met) + 4 L-Phenylalanyl-tRNA(Phe) + L-Prolyl-tRNA(Pro) + 7 L-Seryl-tRNA(Ser) + 3 L-Threonyl-tRNA(Thr) + L-Tryptophanyl-tRNA(Trp) + 5 L-Valyl-tRNA(Val) + 8 L-Aspartyl-tRNA(Asp) + 4 L-Glutamyl-tRNA(Glu) → 382 H+ + 382 Phosphate + 191 ADP + 191 GDP + 3 tRNA(Tyr) + 9 tRNA(Ala) + 4 tRNA(Arg) + 10 tRNA(Asn) + 6 tRNA(Gln) + 3 tRNA(Gly) + tRNA(His) + 4 tRNA(Ile) + 12 tRNA(Leu) + 8 tRNA(Lys) + 2 tRNA(Met) + 4 tRNA(Phe) + tRNA(Pro) + 7 tRNA(Ser) + 3 tRNA(Thr) + tRNA(Trp) + 5 tRNA(Val) + 8 tRNA(Asp) + 4 tRNA (Glu) + PAS_chr4_0892_peptide  (cytoplasm)

16172. r_PAS_chr4_0906_peptide_translation
   690 H2O + 345 ATP + 345 GTP + 7 L-Tyrosyl-tRNA(Tyr) + 7 L-Alanyl-tRNA(Ala) + 6 L-Arginyl-tRNA(Arg) + 9 L-Asparaginyl-tRNA(Asn) + L-Cysteinyl-tRNA(Cys) + 3 L-Glutaminyl-tRNA(Gln) + 16 Glycyl-tRNA(Gly) + L-Histidyl-tRNA(His) + 13 L-Isoleucyl-tRNA(Ile) + 15 L-Leucyl-tRNA(Leu) + 10 L-Lysine-tRNA (Lys) + 5 L-Methionyl-tRNA (Met) + 10 L-Phenylalanyl-tRNA(Phe) + 10 L-Prolyl-tRNA(Pro) + 12 L-Seryl-tRNA(Ser) + 9 L-Threonyl-tRNA(Thr) + L-Tryptophanyl-tRNA(Trp) + 19 L-Valyl-tRNA(Val) + 10 L-Aspartyl-tRNA(Asp) + 8 L-Glutamyl-tRNA(Glu) → 690 H+ + 690 Phosphate + 345 ADP + 345 GDP + 7 tRNA(Tyr) + 7 tRNA(Ala) + 6 tRNA(Arg) + 9 tRNA(Asn) + tRNA(Cys) + 3 tRNA(Gln) + 16 tRNA(Gly) + tRNA(His) + 13 tRNA(Ile) + 15 tRNA(Leu) + 10 tRNA(Lys) + 5 tRNA(Met) + 10 tRNA(Phe) + 10 tRNA(Pro) + 12 tRNA(Ser) + 9 tRNA(Thr) + tRNA(Trp) + 19 tRNA(Val) + 10 tRNA(Asp) + 8 tRNA (Glu) + PAS_chr4_0906_peptide  (cytoplasm)

16173. r_PAS_chr4_0907_peptide_translation
   1206 H2O + 603 ATP + 603 GTP + 9 L-Tyrosyl-tRNA(Tyr) + 17 L-Alanyl-tRNA(Ala) + 15 L-Arginyl-tRNA(Arg) + 29 L-Asparaginyl-tRNA(Asn) + 5 L-Cysteinyl-tRNA(Cys) + 11 L-Glutaminyl-tRNA(Gln) + 15 Glycyl-tRNA(Gly) + 8 L-Histidyl-tRNA(His) + 25 L-Isoleucyl-tRNA(Ile) + 21 L-Leucyl-tRNA(Leu) + 22 L-Lysine-tRNA (Lys) + 2 L-Methionyl-tRNA (Met) + 16 L-Phenylalanyl-tRNA(Phe) + 8 L-Prolyl-tRNA(Pro) + 21 L-Seryl-tRNA(Ser) + 9 L-Threonyl-tRNA(Thr) + 9 L-Tryptophanyl-tRNA(Trp) + 18 L-Valyl-tRNA(Val) + 22 L-Aspartyl-tRNA(Asp) + 19 L-Glutamyl-tRNA(Glu) → 1206 H+ + 1206 Phosphate + 603 ADP + 603 GDP + 9 tRNA(Tyr) + 17 tRNA(Ala) + 15 tRNA(Arg) + 29 tRNA(Asn) + 5 tRNA(Cys) + 11 tRNA(Gln) + 15 tRNA(Gly) + 8 tRNA(His) + 25 tRNA(Ile) + 21 tRNA(Leu) + 22 tRNA(Lys) + 2 tRNA(Met) + 16 tRNA(Phe) + 8 tRNA(Pro) + 21 tRNA(Ser) + 9 tRNA(Thr) + 9 tRNA(Trp) + 18 tRNA(Val) + 22 tRNA(Asp) + 19 tRNA (Glu) + PAS_chr4_0907_peptide  (cytoplasm)

16174. r_PAS_chr4_0912_peptide_translation
   2318 H2O + 1159 ATP + 1159 GTP + 15 L-Tyrosyl-tRNA(Tyr) + 30 L-Alanyl-tRNA(Ala) + 37 L-Arginyl-tRNA(Arg) + 35 L-Asparaginyl-tRNA(Asn) + 5 L-Cysteinyl-tRNA(Cys) + 17 L-Glutaminyl-tRNA(Gln) + 29 Glycyl-tRNA(Gly) + 18 L-Histidyl-tRNA(His) + 25 L-Isoleucyl-tRNA(Ile) + 62 L-Leucyl-tRNA(Leu) + 31 L-Lysine-tRNA (Lys) + 12 L-Methionyl-tRNA (Met) + 19 L-Phenylalanyl-tRNA(Phe) + 36 L-Prolyl-tRNA(Pro) + 71 L-Seryl-tRNA(Ser) + 32 L-Threonyl-tRNA(Thr) + 6 L-Tryptophanyl-tRNA(Trp) + 33 L-Valyl-tRNA(Val) + 33 L-Aspartyl-tRNA(Asp) + 33 L-Glutamyl-tRNA(Glu) → 2318 H+ + 2318 Phosphate + 1159 ADP + 1159 GDP + 15 tRNA(Tyr) + 30 tRNA(Ala) + 37 tRNA(Arg) + 35 tRNA(Asn) + 5 tRNA(Cys) + 17 tRNA(Gln) + 29 tRNA(Gly) + 18 tRNA(His) + 25 tRNA(Ile) + 62 tRNA(Leu) + 31 tRNA(Lys) + 12 tRNA(Met) + 19 tRNA(Phe) + 36 tRNA(Pro) + 71 tRNA(Ser) + 32 tRNA(Thr) + 6 tRNA(Trp) + 33 tRNA(Val) + 33 tRNA(Asp) + 33 tRNA (Glu) + PAS_chr4_0912_peptide  (cytoplasm)

16175. r_PAS_chr4_0922_peptide_translation
   1002 H2O + 501 ATP + 501 GTP + 10 L-Tyrosyl-tRNA(Tyr) + 9 L-Alanyl-tRNA(Ala) + 14 L-Arginyl-tRNA(Arg) + 12 L-Asparaginyl-tRNA(Asn) + 10 L-Glutaminyl-tRNA(Gln) + 17 Glycyl-tRNA(Gly) + 8 L-Histidyl-tRNA(His) + 13 L-Isoleucyl-tRNA(Ile) + 37 L-Leucyl-tRNA(Leu) + 15 L-Lysine-tRNA (Lys) + 5 L-Methionyl-tRNA (Met) + 12 L-Phenylalanyl-tRNA(Phe) + 9 L-Prolyl-tRNA(Pro) + 14 L-Seryl-tRNA(Ser) + 13 L-Threonyl-tRNA(Thr) + 3 L-Tryptophanyl-tRNA(Trp) + 14 L-Valyl-tRNA(Val) + 18 L-Aspartyl-tRNA(Asp) + 17 L-Glutamyl-tRNA(Glu) → 1002 H+ + 1002 Phosphate + 501 ADP + 501 GDP + 10 tRNA(Tyr) + 9 tRNA(Ala) + 14 tRNA(Arg) + 12 tRNA(Asn) + 10 tRNA(Gln) + 17 tRNA(Gly) + 8 tRNA(His) + 13 tRNA(Ile) + 37 tRNA(Leu) + 15 tRNA(Lys) + 5 tRNA(Met) + 12 tRNA(Phe) + 9 tRNA(Pro) + 14 tRNA(Ser) + 13 tRNA(Thr) + 3 tRNA(Trp) + 14 tRNA(Val) + 18 tRNA(Asp) + 17 tRNA (Glu) + PAS_chr4_0922_peptide  (cytoplasm)

16176. r_PAS_chr4_0925_peptide_translation
   550 H2O + 275 ATP + 275 GTP + 5 L-Tyrosyl-tRNA(Tyr) + 9 L-Alanyl-tRNA(Ala) + 3 L-Arginyl-tRNA(Arg) + 7 L-Asparaginyl-tRNA(Asn) + 2 L-Cysteinyl-tRNA(Cys) + 4 L-Glutaminyl-tRNA(Gln) + 8 Glycyl-tRNA(Gly) + 3 L-Histidyl-tRNA(His) + 12 L-Isoleucyl-tRNA(Ile) + 9 L-Leucyl-tRNA(Leu) + 8 L-Lysine-tRNA (Lys) + 4 L-Methionyl-tRNA (Met) + 2 L-Phenylalanyl-tRNA(Phe) + 6 L-Prolyl-tRNA(Pro) + 10 L-Seryl-tRNA(Ser) + 6 L-Threonyl-tRNA(Thr) + 9 L-Valyl-tRNA(Val) + 12 L-Aspartyl-tRNA(Asp) + 18 L-Glutamyl-tRNA(Glu) → 550 H+ + 550 Phosphate + 275 ADP + 275 GDP + 5 tRNA(Tyr) + 9 tRNA(Ala) + 3 tRNA(Arg) + 7 tRNA(Asn) + 2 tRNA(Cys) + 4 tRNA(Gln) + 8 tRNA(Gly) + 3 tRNA(His) + 12 tRNA(Ile) + 9 tRNA(Leu) + 8 tRNA(Lys) + 4 tRNA(Met) + 2 tRNA(Phe) + 6 tRNA(Pro) + 10 tRNA(Ser) + 6 tRNA(Thr) + 9 tRNA(Val) + 12 tRNA(Asp) + 18 tRNA (Glu) + PAS_chr4_0925_peptide  (cytoplasm)

16177. r_PAS_chr4_0940_peptide_translation
   1158 H2O + 579 ATP + 579 GTP + 8 L-Tyrosyl-tRNA(Tyr) + 14 L-Alanyl-tRNA(Ala) + 14 L-Arginyl-tRNA(Arg) + 10 L-Asparaginyl-tRNA(Asn) + 4 L-Cysteinyl-tRNA(Cys) + 10 L-Glutaminyl-tRNA(Gln) + 21 Glycyl-tRNA(Gly) + 2 L-Histidyl-tRNA(His) + 20 L-Isoleucyl-tRNA(Ile) + 28 L-Leucyl-tRNA(Leu) + 21 L-Lysine-tRNA (Lys) + 7 L-Methionyl-tRNA (Met) + 12 L-Phenylalanyl-tRNA(Phe) + 17 L-Prolyl-tRNA(Pro) + 20 L-Seryl-tRNA(Ser) + 16 L-Threonyl-tRNA(Thr) + 3 L-Tryptophanyl-tRNA(Trp) + 23 L-Valyl-tRNA(Val) + 12 L-Aspartyl-tRNA(Asp) + 27 L-Glutamyl-tRNA(Glu) → 1158 H+ + 1158 Phosphate + 579 ADP + 579 GDP + 8 tRNA(Tyr) + 14 tRNA(Ala) + 14 tRNA(Arg) + 10 tRNA(Asn) + 4 tRNA(Cys) + 10 tRNA(Gln) + 21 tRNA(Gly) + 2 tRNA(His) + 20 tRNA(Ile) + 28 tRNA(Leu) + 21 tRNA(Lys) + 7 tRNA(Met) + 12 tRNA(Phe) + 17 tRNA(Pro) + 20 tRNA(Ser) + 16 tRNA(Thr) + 3 tRNA(Trp) + 23 tRNA(Val) + 12 tRNA(Asp) + 27 tRNA (Glu) + PAS_chr4_0940_peptide  (cytoplasm)

16178. r_PAS_chr4_0953_peptide_translation
   506 H2O + 253 ATP + 253 GTP + 5 L-Tyrosyl-tRNA(Tyr) + 13 L-Alanyl-tRNA(Ala) + L-Arginyl-tRNA(Arg) + 5 L-Asparaginyl-tRNA(Asn) + 2 L-Cysteinyl-tRNA(Cys) + 2 L-Glutaminyl-tRNA(Gln) + 10 Glycyl-tRNA(Gly) + 4 L-Histidyl-tRNA(His) + 6 L-Isoleucyl-tRNA(Ile) + 11 L-Leucyl-tRNA(Leu) + 5 L-Lysine-tRNA (Lys) + 2 L-Methionyl-tRNA (Met) + 5 L-Phenylalanyl-tRNA(Phe) + 3 L-Prolyl-tRNA(Pro) + 10 L-Seryl-tRNA(Ser) + 4 L-Threonyl-tRNA(Thr) + L-Tryptophanyl-tRNA(Trp) + 12 L-Valyl-tRNA(Val) + 8 L-Aspartyl-tRNA(Asp) + 17 L-Glutamyl-tRNA(Glu) → 506 H+ + 506 Phosphate + 253 ADP + 253 GDP + 5 tRNA(Tyr) + 13 tRNA(Ala) + tRNA(Arg) + 5 tRNA(Asn) + 2 tRNA(Cys) + 2 tRNA(Gln) + 10 tRNA(Gly) + 4 tRNA(His) + 6 tRNA(Ile) + 11 tRNA(Leu) + 5 tRNA(Lys) + 2 tRNA(Met) + 5 tRNA(Phe) + 3 tRNA(Pro) + 10 tRNA(Ser) + 4 tRNA(Thr) + tRNA(Trp) + 12 tRNA(Val) + 8 tRNA(Asp) + 17 tRNA (Glu) + PAS_chr4_0953_peptide  (cytoplasm)